palmitate biosynthesis II (type II fatty acid synthase) in an organism or community that the file does not name
Subsystem of myb71 (jotech/gapseq), a genome-scale metabolic model of an organism or community that the file does not name. It holds 113 reactions and 22 genes.

- ATP + CoA + Butyrate → PPi + H+ + AMP + Butyryl-CoA in the cytosol. Butanoate:CoA ligase (AMP-forming) (EC 6.2.1.2, 6.2.1.3), encoded by MYb71_1_309 or MYb71_1_622 or MYb71_2_1248.
- ATP + CoA + Palmitate → PPi + H+ + AMP + Palmitoyl-CoA in the cytosol. Palmitate:CoA ligase (AMP-forming) (EC 6.2.1.2, 6.2.1.3), encoded by MYb71_1_309 or MYb71_1_622 or MYb71_2_1248.
- ATP + CoA + fa1 → PPi + AMP + fa1coa in the cytosol. FACOAL140(ISO) (EC 6.2.1.2, 6.2.1.3), encoded by MYb71_1_309 or MYb71_1_622 or MYb71_2_1248.
- ATP + CoA + fa4 → PPi + AMP + fa4coa in the cytosol. FACOAL150(anteiso) (EC 6.2.1.2, 6.2.1.3), encoded by MYb71_1_309 or MYb71_1_622 or MYb71_2_1248.
- ATP + CoA + fa3 → PPi + AMP + fa3coa in the cytosol. FACOAL150(ISO) (EC 6.2.1.2, 6.2.1.3), encoded by MYb71_1_309 or MYb71_1_622 or MYb71_2_1248.
- ATP + CoA + fa6 → PPi + AMP + fa6coa in the cytosol. FACOAL160(ISO) (EC 6.2.1.2, 6.2.1.3), encoded by MYb71_1_309 or MYb71_1_622 or MYb71_2_1248.
- ATP + CoA + fa12 → PPi + AMP + fa12coa in the cytosol. FACOAL170(anteiso) (EC 6.2.1.2, 6.2.1.3), encoded by MYb71_1_309 or MYb71_1_622 or MYb71_2_1248.
- ATP + CoA + fa11 → PPi + AMP + fa11coa in the cytosol. FACOAL170(ISO) (EC 6.2.1.2, 6.2.1.3), encoded by MYb71_1_309 or MYb71_1_622 or MYb71_2_1248.
- H+ + NADH + (2E)-Dodecenoyl-[acp] → NAD + Dodecanoyl-ACP in the cytosol. Dodecanoyl-[acyl-carrier protein]:malonyl-CoA C-acyltransferase(decarboxylating, oxoacyl- and enoyl-reducing) (EC 2.3.1.85, 2.3.1.86), encoded by MYb71_1_1340 or MYb71_1_2721 or MYb71_1_309 or MYb71_1_470 or MYb71_1_622 or MYb71_1_947 or MYb71_2_1190 or MYb71_2_772 or MYb71_3_230.
- H+ + Dodecanoyl-ACP + Malonyl-acyl-carrierprotein- → CO2 + 3-oxotetradecanoyl-acp + ACP in the cytosol. dodecanoyl-[acyl-carrier-protein]:malonyl-[acyl-carrier-protein] C-acyltransferase (decarboxylating) (EC 2.3.1.179, 2.3.1.41), encoded by MYb71_1_1068 or MYb71_1_1340 or MYb71_1_2722 or MYb71_1_309 or MYb71_1_509 or MYb71_1_622 or MYb71_1_866 or MYb71_1_947 or MYb71_2_1190 or MYb71_2_1919 or MYb71_2_63 or MYb71_2_772 or MYb71_3_230.
- NADP + HMA ⇌ H+ + NADPH + 3-oxotetradecanoyl-acp in the cytosol. (3R)-3-Hydroxytetradecanoyl-[acyl-carrier-protein]:NADP+ oxidoreductase (EC 2.3.1.85, 2.3.1.86), encoded by MYb71_1_1340 or MYb71_1_309 or MYb71_1_622 or MYb71_1_947 or MYb71_2_1190 or MYb71_2_772 or MYb71_3_230.
- H2O + Dodecanoyl-ACP → H+ + ACP + ddca in the cytosol. Dodecanoyl-[acyl-carrier-protein] hydrolase (EC 3.1.2.21), encoded by MYb71_1_225 or MYb71_1_2509 or MYb71_1_398 or MYb71_2_321.
- ATP + CoA + ddca → PPi + H+ + AMP + Lauroyl-CoA in the cytosol. acyl-coenzyme A ligase (EC 6.2.1.2, 6.2.1.3), encoded by MYb71_1_309 or MYb71_1_622 or MYb71_2_1248.
- (R)-3-Hydroxybutanoyl-[acyl-carrier protein] → H2O + But-2-enoyl-[acyl-carrier protein] in the cytosol. (3R)-3-Hydroxybutanoyl-[acyl-carrier-protein] hydro-lyase (EC 4.2.1.59), encoded by MYb71_1_1479 or MYb71_1_2723.
- H+ + NADH + But-2-enoyl-[acyl-carrier protein] → NAD + Butyryl-ACP in the cytosol. Butyryl-[acyl-carrier protein]:malonyl-CoA C-acyltransferase(decarboxylating, oxoacyl- and enoyl-reducing) (EC 2.3.1.85, 2.3.1.86), encoded by MYb71_1_1340 or MYb71_1_2721 or MYb71_1_309 or MYb71_1_470 or MYb71_1_622 or MYb71_1_947 or MYb71_2_1190 or MYb71_2_772 or MYb71_3_230.
- H+ + Butyryl-ACP + Malonyl-acyl-carrierprotein- → CO2 + 3-Oxohexanoyl-[acp] + ACP in the cytosol. butyryl-[acyl-carrier protein]:malonyl-[acyl-carrier-protein] C-acyltransferase (decarboxylating) (EC 2.3.1.179, 2.3.1.41), encoded by MYb71_1_1068 or MYb71_1_1340 or MYb71_1_2722 or MYb71_1_309 or MYb71_1_509 or MYb71_1_622 or MYb71_1_866 or MYb71_1_947 or MYb71_2_1190 or MYb71_2_1919 or MYb71_2_63 or MYb71_2_772 or MYb71_3_230.
- NADP + D-3-Hydroxyhexanoyl-[acp] ⇌ H+ + NADPH + 3-Oxohexanoyl-[acp] in the cytosol. (3R)-3-Hydroxyhexanoyl-[acyl-carrier-protein]:NADP+ oxidoreductase (EC 2.3.1.85, 2.3.1.86), encoded by MYb71_1_1340 or MYb71_1_309 or MYb71_1_622 or MYb71_1_947 or MYb71_2_1190 or MYb71_2_772 or MYb71_3_230.
- (R)-3-Hydroxyacyl-[acyl-carrier protein] ⇌ H2O + But-2-enoyl-[acyl-carrier protein] in the cytosol. 3-hydroxyacyl-[acyl-carrier-protein] dehydratase (n-C4:0) (EC 4.2.1.59), encoded by MYb71_1_1479 or MYb71_1_2723.
- D-3-Hydroxyhexanoyl-[acp] ⇌ H2O + (2E)-Hexenoyl-[acp] in the cytosol. (3R)-3-Hydroxybutanoyl-[acyl-carrier-protein] hydro-lyase (EC 2.3.1.85, 2.3.1.86), encoded by MYb71_1_1340 or MYb71_1_1479 or MYb71_1_2723 or MYb71_1_309 or MYb71_1_622 or MYb71_1_947 or MYb71_2_1190 or MYb71_2_772 or MYb71_3_230.
- H+ + NADH + (2E)-Hexenoyl-[acp] → NAD + Hexanoyl-ACP in the cytosol. Hexanoyl-[acyl-carrier protein]:malonyl-CoA C-acyltransferase(decarboxylating, oxoacyl- and enoyl-reducing) (EC 2.3.1.85, 2.3.1.86), encoded by MYb71_1_1340 or MYb71_1_2721 or MYb71_1_309 or MYb71_1_470 or MYb71_1_622 or MYb71_1_947 or MYb71_2_1190 or MYb71_2_772 or MYb71_3_230.
- H+ + Hexanoyl-ACP + Malonyl-acyl-carrierprotein- → CO2 + 3-oxooctanoyl-acp + ACP in the cytosol. hexanoyl-[acyl-carrier protein]:malonyl-[acyl-carrier-protein] C-acyltransferase (decarboxylating) (EC 2.3.1.179, 2.3.1.41), encoded by MYb71_1_1068 or MYb71_1_1340 or MYb71_1_2722 or MYb71_1_309 or MYb71_1_509 or MYb71_1_622 or MYb71_1_866 or MYb71_1_947 or MYb71_2_1190 or MYb71_2_1919 or MYb71_2_63 or MYb71_2_772 or MYb71_3_230.
- NADP + (R)-3-Hydroxyoctanoyl-[acyl-carrier protein] ⇌ H+ + NADPH + 3-oxooctanoyl-acp in the cytosol. (3R)-3-Hydroxyoctanoyl-[acyl-carrier-protein]:NADP+ oxidoreductase (EC 2.3.1.85, 2.3.1.86), encoded by MYb71_1_1340 or MYb71_1_309 or MYb71_1_622 or MYb71_1_947 or MYb71_2_1190 or MYb71_2_772 or MYb71_3_230.
- R-3-hydroxypalmitoyl-acyl-carrierprotein- ⇌ H2O + (2E)-Hexadecenoyl-[acp] in the cytosol. (3R)-3-Hydroxypalmitoyl-[acyl-carrier-protein] hydro-lyase (EC 2.3.1.85, 2.3.1.86), encoded by MYb71_1_1340 or MYb71_1_1479 or MYb71_1_2723 or MYb71_1_309 or MYb71_1_622 or MYb71_1_947 or MYb71_2_1190 or MYb71_2_772 or MYb71_3_230.
- H+ + NADH + (2E)-Hexadecenoyl-[acp] → NAD + hexadecanoyl-acp in the cytosol. Hexadecanoyl-[acyl-carrier protein]:malonyl-CoA C-acyltransferase(decarboxylating, oxoacyl- and enoyl-reducing) (EC 2.3.1.85, 2.3.1.86), encoded by MYb71_1_1340 or MYb71_1_2721 or MYb71_1_309 or MYb71_1_470 or MYb71_1_622 or MYb71_1_947 or MYb71_2_1190 or MYb71_2_772 or MYb71_3_230.
- H+ + NADH + (2E)-Hexadecenoyl-[acp] → NAD + Palmitoyl-ACP in the cytosol. trans hexadecenoyl-[acp] reductase (EC 1.3.1.9), encoded by MYb71_1_2721 or MYb71_1_470.
- H+ + Malonyl-acyl-carrierprotein- + Palmitoyl-ACP → CO2 + ACP + 3-Oxooctadecanoyl-[acyl-carrier protein] in the cytosol. 3-oxoacyl-[acyl-carrier-protein] synthase (n-C18:0) (EC 2.3.1.179, 2.3.1.41), encoded by MYb71_1_1068 or MYb71_1_2722 or MYb71_1_509 or MYb71_2_63.
- H+ + NADPH + 3-Oxooctadecanoyl-[acyl-carrier protein] ⇌ NADP + R-3-Hydroxyoctadecanoyl-acyl-carrierprotein- in the cytosol. 3-oxoacyl-[acyl-carrier-protein] reductase (n-C18:0) (EC 1.1.1.100), no gene assigned.
- R-3-Hydroxyoctadecanoyl-acyl-carrierprotein- → H2O + trans-octadec-2-enoyl-[acyl-carrier protein] in the cytosol. 3-hydroxyacyl-[acyl-carrier-protein] dehydratase (n-C18:0) (EC 4.2.1.59), encoded by MYb71_1_1479 or MYb71_1_2723.
- (R)-3-Hydroxyoctanoyl-[acyl-carrier protein] → H2O + (2E)-Octenoyl-[acp] in the cytosol. (3R)-3-Hydroxybutanoyl-[acyl-carrier-protein] hydro-lyase (EC 2.3.1.85, 2.3.1.86), encoded by MYb71_1_1340 or MYb71_1_1479 or MYb71_1_2723 or MYb71_1_309 or MYb71_1_622 or MYb71_1_947 or MYb71_2_1190 or MYb71_2_772 or MYb71_3_230.
- H+ + NADH + (2E)-Octenoyl-[acp] → NAD + Octanoyl-ACP in the cytosol. Octanoyl-[acyl-carrier protein]:malonyl-CoA C-acyltransferase(decarboxylating, oxoacyl- and enoyl-reducing) (EC 2.3.1.85, 2.3.1.86), encoded by MYb71_1_1340 or MYb71_1_2721 or MYb71_1_309 or MYb71_1_470 or MYb71_1_622 or MYb71_1_947 or MYb71_2_1190 or MYb71_2_772 or MYb71_3_230.
- H+ + Octanoyl-ACP + Malonyl-acyl-carrierprotein- → CO2 + 3-oxodecanoyl-acp + ACP in the cytosol. Octanoyl-[acyl-carrier protein]:malonyl-[acyl-carrier-protein] C-acyltransferase (decarboxylating) (EC 2.3.1.179, 2.3.1.41), encoded by MYb71_1_1068 or MYb71_1_1340 or MYb71_1_2722 or MYb71_1_309 or MYb71_1_509 or MYb71_1_622 or MYb71_1_866 or MYb71_1_947 or MYb71_2_1190 or MYb71_2_1919 or MYb71_2_63 or MYb71_2_772 or MYb71_3_230.
- H+ + NADPH + 3-oxodecanoyl-acp → NADP + (R)-3-Hydroxydecanoyl-[acyl-carrier protein] in the cytosol. (3R)-3-Hydroxydecanoyl-[acyl-carrier-protein]:NADP+ oxidoreductase (EC 2.3.1.85, 2.3.1.86), encoded by MYb71_1_1340 or MYb71_1_309 or MYb71_1_622 or MYb71_1_947 or MYb71_2_1190 or MYb71_2_772 or MYb71_3_230.
- (R)-3-Hydroxydecanoyl-[acyl-carrier protein] ⇌ H2O + (2E)-Decenoyl-[acp] in the cytosol. (3R)-3-Hydroxybutanoyl-[acyl-carrier-protein] hydro-lyase (EC 2.3.1.85, 2.3.1.86), encoded by MYb71_1_1340 or MYb71_1_1479 or MYb71_1_2723 or MYb71_1_309 or MYb71_1_622 or MYb71_1_947 or MYb71_2_1190 or MYb71_2_772 or MYb71_3_230.
- H+ + NADH + (2E)-Decenoyl-[acp] → NAD + Decanoyl-ACP in the cytosol. Decanoyl-[acyl-carrier protein]:malonyl-CoA C-acyltransferase(decarboxylating, oxoacyl- and enoyl-reducing) (EC 2.3.1.85, 2.3.1.86), encoded by MYb71_1_1340 or MYb71_1_2721 or MYb71_1_309 or MYb71_1_470 or MYb71_1_622 or MYb71_1_947 or MYb71_2_1190 or MYb71_2_772 or MYb71_3_230.
- H+ + Decanoyl-ACP + Malonyl-acyl-carrierprotein- → CO2 + 3-oxododecanoyl-acp + ACP in the cytosol. Decanoyl-[acyl-carrier protein]:malonyl-[acyl-carrier-protein] C-acyltransferase (decarboxylating) (EC 2.3.1.179, 2.3.1.41), encoded by MYb71_1_1068 or MYb71_1_1340 or MYb71_1_2722 or MYb71_1_309 or MYb71_1_509 or MYb71_1_622 or MYb71_1_866 or MYb71_1_947 or MYb71_2_1190 or MYb71_2_1919 or MYb71_2_63 or MYb71_2_772 or MYb71_3_230.
- NADP + D-3-Hydroxydodecanoyl-[acp] ⇌ H+ + NADPH + 3-oxododecanoyl-acp in the cytosol. (3R)-3-Hydroxydodecanoyl-[acyl-carrier-protein]:NADP+ oxidoreductase (EC 2.3.1.85, 2.3.1.86), encoded by MYb71_1_1340 or MYb71_1_309 or MYb71_1_622 or MYb71_1_947 or MYb71_2_1190 or MYb71_2_772 or MYb71_3_230.
- H2O + Decanoyl-ACP → H+ + ACP + Decanoate in the cytosol. fatty-acyl-ACP hydrolase (EC 3.1.2.14), no gene assigned.
- ATP + CoA + Decanoate → PPi + H+ + AMP + Decanoyl-CoA in the cytosol. fatty-acid--CoA ligase (decanoate), peroxisomal (EC 6.2.1.2, 6.2.1.3), encoded by MYb71_1_309 or MYb71_1_622 or MYb71_2_1248.
- H2O + Octanoyl-ACP → H+ + ACP + octanoate in the cytosol. fatty-acyl-ACP hydrolase (EC 3.1.2.14), no gene assigned.
- ATP + CoA + octanoate → PPi + H+ + AMP + Octanoyl-CoA in the cytosol. octanoyl-CoA ligase (EC 6.2.1.2, 6.2.1.3), encoded by MYb71_1_309 or MYb71_1_622 or MYb71_2_1248.
- HMA ⇌ H2O + (2E)-Tetradecenoyl-[acp] in the cytosol. (3R)-3-Hydroxypalmitoyl-[acyl-carrier-protein] hydro-lyase (EC 2.3.1.85, 2.3.1.86), encoded by MYb71_1_1340 or MYb71_1_1479 or MYb71_1_2723 or MYb71_1_309 or MYb71_1_622 or MYb71_1_947 or MYb71_2_1190 or MYb71_2_772 or MYb71_3_230.
- H+ + NADH + (2E)-Tetradecenoyl-[acp] → NAD + Myristoyl-ACP in the cytosol. Tetradecanoyl-[acyl-carrier protein]:malonyl-CoA C-acyltransferase(decarboxylating, oxoacyl- and enoyl-reducing) (EC 2.3.1.85, 2.3.1.86), encoded by MYb71_1_1340 or MYb71_1_2721 or MYb71_1_309 or MYb71_1_470 or MYb71_1_622 or MYb71_1_947 or MYb71_2_1190 or MYb71_2_772 or MYb71_3_230.
- H+ + Myristoyl-ACP + Malonyl-acyl-carrierprotein- → CO2 + 3-oxohexadecanoyl-acp + ACP in the cytosol. Tetradecanoyl-[acyl-carrier protein]:malonyl-[acyl-carrier-protein] C-acyltransferase (decarboxylating) (EC 2.3.1.179, 2.3.1.41), encoded by MYb71_1_1068 or MYb71_1_1340 or MYb71_1_2722 or MYb71_1_309 or MYb71_1_509 or MYb71_1_622 or MYb71_1_866 or MYb71_1_947 or MYb71_2_1190 or MYb71_2_1919 or MYb71_2_63 or MYb71_2_772 or MYb71_3_230.
- NADP + R-3-hydroxypalmitoyl-acyl-carrierprotein- ⇌ H+ + NADPH + 3-oxohexadecanoyl-acp in the cytosol. (3R)-3-Hydroxypalmitoyl-[acyl-carrier-protein]:NADP+ oxidoreductase (EC 2.3.1.85, 2.3.1.86), encoded by MYb71_1_1340 or MYb71_1_309 or MYb71_1_622 or MYb71_1_947 or MYb71_2_1190 or MYb71_2_772 or MYb71_3_230.
- H2O + Myristoyl-ACP → H+ + ACP + Myristic acid in the cytosol. fatty-acyl-ACP hydrolase (EC 3.1.2.14), no gene assigned.
- ATP + CoA + Myristic acid → PPi + H+ + AMP + Myristoyl-CoA in the cytosol. acyl-coenzyme A ligase (EC 6.2.1.2, 6.2.1.3), encoded by MYb71_1_309 or MYb71_1_622 or MYb71_2_1248.
- NADP + (R)-3-Hydroxybutanoyl-[acyl-carrier protein] ⇌ H+ + NADPH + Acetoacetyl-ACP in the cytosol. (3R)-3-Hydroxybutanoyl-[acyl-carrier protein]:NADP+ oxidoreductase (EC 2.3.1.85, 2.3.1.86), encoded by MYb71_1_1340 or MYb71_1_309 or MYb71_1_622 or MYb71_1_947 or MYb71_2_1190 or MYb71_2_772 or MYb71_3_230.
- H+ + Malonyl-acyl-carrierprotein- + Acetyl-ACP → CO2 + Acetoacetyl-ACP + ACP in the cytosol. Acyl-[acyl-carrier-protein]:malonyl-[acyl-carrier-protein] C-acyltransferase (decarboxylating) (EC 2.3.1.179, 2.3.1.41), encoded by MYb71_1_1068 or MYb71_1_1340 or MYb71_1_2722 or MYb71_1_309 or MYb71_1_509 or MYb71_1_622 or MYb71_1_866 or MYb71_1_947 or MYb71_2_1190 or MYb71_2_1919 or MYb71_2_63 or MYb71_2_772 or MYb71_3_230.
- H+ + NADPH + 4-methyl-3-oxo-hexanoyl-ACP ⇌ NADP + 4-methyl-3-hydroxy-hexanoyl-ACP in the cytosol. 4-methyl-3-oxo-hexanoyl-ACP:NADP+ oxidoreductase (EC 1.1.1.100), no gene assigned.
- H+ + NADPH + 6-methyl-3-oxo-octanoyl-ACP ⇌ NADP + 6-methyl-3-hydroxy-octanoyl-ACP in the cytosol. 6-methyl-3-oxo-octanoyl-ACP:NADP+ oxidoreductase (EC 1.1.1.100), no gene assigned.
- H+ + NADPH + 8-methyl-3-oxo-decanoyl-ACP ⇌ NADP + 8-methyl-3-hydroxy-decanoyl-ACP in the cytosol. 8-methyl-3-oxo-decanoyl-ACP:NADP+ oxidoreductase (EC 1.1.1.100), no gene assigned.
- H+ + NADPH + 10-methyl-3-oxo-dodecanoyl-ACP ⇌ NADP + 10-methyl-3-hydroxy-dodecanoyl-ACP in the cytosol. 10-methyl-3-oxo-dodecanoyl-ACP:NADP+ oxidoreductase (EC 1.1.1.100), no gene assigned.
- H+ + NADPH + 12-methyl-3-oxo-tetra-decanoyl-ACP ⇌ NADP + 12-methyl-3-hydroxy-tetra-decanoyl-ACP in the cytosol. 12-methyl-3-oxo-tetra-decanoyl-ACP:NADP+ oxidoreductase (EC 1.1.1.100), no gene assigned.
- H+ + NADPH + 14-methyl-3-oxo-hexa-decanoyl-ACP ⇌ NADP + 14-methyl-3-hydroxy-hexa-decanoyl-ACP in the cytosol. 14-methyl-3-oxo-hexa-decanoyl-ACP:NADP+ oxidoreductase (EC 1.1.1.100), no gene assigned.
- H+ + NADPH + 5-methyl-3-oxo-hexanoyl-ACP ⇌ NADP + 5-methyl-3-hydroxy-hexanoyl-ACP in the cytosol. 5-methyl-3-oxo-hexanoyl-ACP:NADP+ oxidoreductase (EC 1.1.1.100), no gene assigned.
- H+ + NADPH + 7-methyl-3-oxo-octanoyl-ACP ⇌ NADP + 7-methyl-3-hydroxy-octanoyl-ACP in the cytosol. 7-methyl-3-oxo-octanoyl-ACP:NADP+ oxidoreductase (EC 1.1.1.100), no gene assigned.
- H+ + NADPH + 9-methyl-3-oxo-decanoyl-ACP ⇌ NADP + 9-methyl-3-hydroxy-decanoyl-ACP in the cytosol. 9-methyl-3-oxo-decanoyl-ACP:NADP+ oxidoreductase (EC 1.1.1.100), no gene assigned.
- H+ + NADPH + 11-methyl-3-oxo-dodecanoyl-ACP ⇌ NADP + 11-methyl-3-hydroxy-dodecanoyl-ACP in the cytosol. 11-methyl-3-oxo-dodecanoyl-ACP:NADP+ oxidoreductase (EC 1.1.1.100), no gene assigned.
- H+ + NADPH + 13-methyl-3-oxo-tetra-decanoyl-ACP ⇌ NADP + 13-methyl-3-hydroxy-tetra-decanoyl-ACP in the cytosol. 13-methyl-3-oxo-tetra-decanoyl-ACP:NADP+ oxidoreductase (EC 1.1.1.100), no gene assigned.
- H+ + NADPH + 15-methyl-3-oxo-hexa-decanoyl-ACP ⇌ NADP + 15-methyl-3-hydroxy-hexa-decanoyl-ACP in the cytosol. 15-methyl-3-oxo-hexa-decanoyl-ACP:NADP+ oxidoreductase (EC 1.1.1.100), no gene assigned.
- H+ + NADPH + 4-methyl-3-oxo-pentanoyl-ACP ⇌ NADP + 4-methyl-3-hydroxy-pentanoyl-ACP in the cytosol. 4-methyl-3-oxo-pentanoyl-ACP:NADP+ oxidoreductase (EC 1.1.1.100), no gene assigned.
- H+ + NADPH + 6-methyl-3-oxo-heptanoyl-ACP ⇌ NADP + 6-methyl-3-hydroxy-heptanoyl-ACP in the cytosol. 6-methyl-3-oxo-heptanoyl-ACP:NADP+ oxidoreductase (EC 1.1.1.100), no gene assigned.
- H+ + NADPH + 8-methyl-3-oxo-nonanoyl-ACP ⇌ NADP + 8-methyl-3-hydroxy-nonanoyl-ACP in the cytosol. 8-methyl-3-oxo-nonanoyl-ACP:NADP+ oxidoreductase (EC 1.1.1.100), no gene assigned.
- H+ + NADPH + 10-methyl-3-oxo-undecanoyl-ACP ⇌ NADP + 10-methyl-3-hydroxy-undecanoyl-ACP in the cytosol. 10-methyl-3-oxo-undecanoyl-ACP:NADP+ oxidoreductase (EC 1.1.1.100), no gene assigned.
- H+ + NADPH + 12-methyl-3-oxo-tridecanoyl-ACP ⇌ NADP + 12-methyl-3-hydroxy-tridecanoyl-ACP in the cytosol. 12-methyl-3-oxo-tridecanoyl-ACP:NADP+ oxidoreductase (EC 1.1.1.100), no gene assigned.
- H+ + NADPH + 14-methyl-3-oxo-pentadecanoyl-ACP ⇌ NADP + 14-methyl-3-hydroxy-pentadecanoyl-ACP in the cytosol. 14-methyl-3-oxo-pentadecanoyl-ACP:NADP+ oxidoreductase (EC 1.1.1.100), no gene assigned.
- H+ + NADPH + 3-Oxooctodecanoyl-ACP ⇌ NADP + 3-Hydroxyoctodecanoyl-ACP in the cytosol. 3-Hydroxyoctodecanoyl-ACP:NADP+ oxidoreductase (EC 1.1.1.100), no gene assigned.
- H+ + NADH + trans-2,3-Dehydroacyl-[acyl-carrier protein] → NAD + Acyl-[acyl-carrier protein] in the cytosol. acyl-[acyl-carrier-protein]:NAD+ oxidoreductase (EC 1.3.1.9), encoded by MYb71_1_2721 or MYb71_1_470.
- R-3-hydroxypalmitoyl-acyl-carrierprotein- ⇌ H2O + 2-Hexadecenoyl-[acyl-carrier protein] in the cytosol. (3R)-3-Hydroxypalmitoyl-[acyl-carrier protein] hydro-lyase (EC 4.2.1.59), encoded by MYb71_1_1479 or MYb71_1_2723.
- H+ + NADH + (2E)-Octadecenoyl-[acp] → NAD + Stearoyl-[acyl-carrier protein] in the cytosol. rxn07579 (EC 1.3.1.9), encoded by MYb71_1_2721 or MYb71_1_470.
- H+ + Malonyl-acyl-carrierprotein- + cis-dec-3-enoyl-[acyl-carrier protein] → CO2 + ACP + 3-oxo-cis-dodec-5-enoyl-[acyl-carrier protein] in the cytosol. 3-oxoacyl-[acyl-carrier-protein] synthase (n-C12:1) (EC 2.3.1.179, 2.3.1.41), encoded by MYb71_1_1068 or MYb71_1_2722 or MYb71_1_509 or MYb71_2_63.
- H+ + NADPH + 3-oxo-cis-dodec-5-enoyl-[acyl-carrier protein] ⇌ NADP + (R)-3-hydroxy-cis-dodec-5-enoyl-[acyl-carrier protein] in the cytosol. 3-oxoacyl-[acyl-carrier-protein] reductase (n-C12:1) (EC 1.1.1.100), no gene assigned.
- (R)-3-hydroxy-cis-dodec-5-enoyl-[acyl-carrier protein] → H2O + trans-3-cis-5-dodecenoyl-[acyl-carrier protein] in the cytosol. 3-hydroxyacyl-[acyl-carrier-protein] dehydratase (n-C12:1) (EC 4.2.1.59), encoded by MYb71_1_1479 or MYb71_1_2723.
- H+ + NADH + trans-3-cis-5-dodecenoyl-[acyl-carrier protein] ⇌ NAD + cis-dodec-5-enoyl-[acyl-carrier protein] in the cytosol. enoyl-[acyl-carrier-protein] reductase (NADH) (n-C12:1) (EC 1.3.1.9), encoded by MYb71_1_2721 or MYb71_1_470.
- H+ + Malonyl-acyl-carrierprotein- + cis-dodec-5-enoyl-[acyl-carrier protein] → CO2 + ACP + 3-oxo-cis-myristol-7-eoyl-[acyl-carrier protein] in the cytosol. 3-oxoacyl-[acyl-carrier-protein] synthase (n-C14:1) (EC 2.3.1.179, 2.3.1.41), encoded by MYb71_1_1068 or MYb71_1_2722 or MYb71_1_509 or MYb71_2_63.
- H+ + NADPH + 3-oxo-cis-myristol-7-eoyl-[acyl-carrier protein] ⇌ NADP + (R)-3-hydroxy-cis-myristol-7-eoyl-[acyl-carrier protein] in the cytosol. 3-oxoacyl-[acyl-carrier-protein] reductase (n-C14:1) (EC 1.1.1.100), no gene assigned.
- (R)-3-hydroxy-cis-myristol-7-eoyl-[acyl-carrier protein] → H2O + trans-3-cis-7-myristoleoyl-[acyl-carrier protein] in the cytosol. 3-hydroxyacyl-[acyl-carrier-protein] dehydratase (n-C14:1) (EC 4.2.1.59), encoded by MYb71_1_1479 or MYb71_1_2723.
- H+ + NADH + trans-3-cis-7-myristoleoyl-[acyl-carrier protein] ⇌ NAD + Tetradecenoyl-ACP in the cytosol. enoyl-[acyl-carrier-protein] reductase (NADH) (n-C14:1) (EC 1.3.1.9), encoded by MYb71_1_2721 or MYb71_1_470.
- H+ + Malonyl-acyl-carrierprotein- + Tetradecenoyl-ACP → CO2 + ACP + 3-oxo-cis-palm-9-eoyl-[acyl-carrier protein] in the cytosol. 3-oxoacyl-[acyl-carrier-protein] synthase (n-C16:1) (EC 2.3.1.179, 2.3.1.41), encoded by MYb71_1_1068 or MYb71_1_2722 or MYb71_1_509 or MYb71_2_63.
- H+ + NADPH + 3-oxo-cis-palm-9-eoyl-[acyl-carrier protein] ⇌ NADP + (R)-3-hydroxy-cis-palm-9-eoyl-[acyl-carrier protein] in the cytosol. 3-oxoacyl-[acyl-carrier-protein] reductase (n-C16:1) (EC 1.1.1.100), no gene assigned.
- (R)-3-hydroxy-cis-palm-9-eoyl-[acyl-carrier protein] → H2O + trans-3-cis-9-palmitoleoyl-[acyl-carrier protein] in the cytosol. 3-hydroxyacyl-[acyl-carrier-protein] dehydratase (n-C16:1) (EC 4.2.1.59), encoded by MYb71_1_1479 or MYb71_1_2723.
- H+ + NADH + trans-3-cis-9-palmitoleoyl-[acyl-carrier protein] ⇌ NAD + Hexadecenoyl-ACP in the cytosol. enoyl-[acyl-carrier-protein] reductase (NADH) (n-C16:1) (EC 1.3.1.9), encoded by MYb71_1_2721 or MYb71_1_470.
- H+ + Malonyl-acyl-carrierprotein- + Hexadecenoyl-ACP → CO2 + ACP + 3-oxo-cis-vacc-11-enoyl-[acyl-carrier protein] in the cytosol. 3-oxoacyl-[acyl-carrier-protein] synthase (n-C18:1) (EC 2.3.1.179, 2.3.1.41), encoded by MYb71_1_1068 or MYb71_1_2722 or MYb71_1_509 or MYb71_2_63.
- H+ + NADPH + 3-oxo-cis-vacc-11-enoyl-[acyl-carrier protein] ⇌ NADP + (R)-3-hydroxy-cis-vacc-11-enoyl-[acyl-carrier protein] in the cytosol. 3-oxoacyl-[acyl-carrier-protein] reductase (n-C18:1) (EC 1.1.1.100), no gene assigned.
- (R)-3-hydroxy-cis-vacc-11-enoyl-[acyl-carrier protein] → H2O + trans-3-cis-11-vacceoyl-[acyl-carrier protein] in the cytosol. 3-hydroxyacyl-[acyl-carrier-protein] dehydratase (n-C18:1) (EC 4.2.1.59), encoded by MYb71_1_1479 or MYb71_1_2723.
- H+ + NADH + trans-3-cis-11-vacceoyl-[acyl-carrier protein] ⇌ NAD + Octadecenoyl-ACP in the cytosol. enoyl-[acyl-carrier-protein] reductase (NADH) (n-C18:1) (EC 1.3.1.9), encoded by MYb71_1_2721 or MYb71_1_470.
- ATP [cytosol] + CoA [cytosol] + H+ [extracellular space] + Decanoate [extracellular space] → PPi [cytosol] + 2 H+ [cytosol] + AMP [cytosol] + Decanoyl-CoA [cytosol]. fatty-acid-CoA ligase (decanoate transport via vectoral Co-A coupling) (EC 6.2.1.2, 6.2.1.3), encoded by MYb71_1_309 or MYb71_1_622 or MYb71_2_1248.
- ATP [cytosol] + CoA [cytosol] + H+ [extracellular space] + ddca [extracellular space] → PPi [cytosol] + 2 H+ [cytosol] + AMP [cytosol] + Lauroyl-CoA [cytosol]. fatty-acid-CoA ligase (dodecanoate transport via vectoral Co-A coupling) (EC 6.2.1.2, 6.2.1.3), encoded by MYb71_1_309 or MYb71_1_622 or MYb71_2_1248.
- ATP [cytosol] + CoA [cytosol] + H+ [extracellular space] + Myristic acid [extracellular space] → PPi [cytosol] + 2 H+ [cytosol] + AMP [cytosol] + Myristoyl-CoA [cytosol]. fatty-acid-CoA ligase (tetradecanoate transport via vectoral Co-A coupling) (EC 6.2.1.2, 6.2.1.3), encoded by MYb71_1_309 or MYb71_1_622 or MYb71_2_1248.
- ATP [cytosol] + CoA [cytosol] + H+ [extracellular space] + tetradecenoate [extracellular space] → PPi [cytosol] + H+ [cytosol] + AMP [cytosol] + Tetradecenoyl-CoA [cytosol]. fatty-acid-CoA ligase (tetradecenoate transport via vectoral Co-A coupling) (EC 6.2.1.2, 6.2.1.3), encoded by MYb71_1_309 or MYb71_1_622 or MYb71_2_1248.
- ATP [cytosol] + CoA [cytosol] + H+ [extracellular space] + Palmitate [extracellular space] → PPi [cytosol] + 2 H+ [cytosol] + AMP [cytosol] + Palmitoyl-CoA [cytosol]. fatty-acid-CoA ligase (hexadecanoate transport via vectoral Co-A coupling) (EC 6.2.1.2, 6.2.1.3), encoded by MYb71_1_309 or MYb71_1_622 or MYb71_2_1248.
- ATP [cytosol] + CoA [cytosol] + H+ [extracellular space] + hexadecenoate [extracellular space] → PPi [cytosol] + H+ [cytosol] + AMP [cytosol] + Hexadecenoyl-CoA [cytosol]. fatty-acid-CoA ligase (hexadecenoate transport via vectoral Co-A coupling) (EC 6.2.1.2, 6.2.1.3), encoded by MYb71_1_309 or MYb71_1_622 or MYb71_2_1248.
- ATP [cytosol] + CoA [cytosol] + H+ [extracellular space] + ocdca [extracellular space] → PPi [cytosol] + 2 H+ [cytosol] + AMP [cytosol] + strcoa [cytosol]. fatty-acid-CoA ligase (octadecanoate transport via vectoral Co-A coupling) (EC 6.2.1.2, 6.2.1.3), encoded by MYb71_1_309 or MYb71_1_622 or MYb71_2_1248.
- ATP [cytosol] + CoA [cytosol] + H+ [extracellular space] + octadecenoate [extracellular space] → PPi [cytosol] + H+ [cytosol] + AMP [cytosol] + Octadecenoyl-CoA [cytosol]. fatty-acid-CoA ligase (octadecenoate transport via vectoral Co-A coupling) (EC 6.2.1.2, 6.2.1.3), encoded by MYb71_1_309 or MYb71_1_622 or MYb71_2_1248.
- ATP [cytosol] + CoA [cytosol] + H+ [extracellular space] + Hexanoate [extracellular space] → PPi [cytosol] + 2 H+ [cytosol] + AMP [cytosol] + Hexanoyl-CoA [cytosol]. fatty-acid-CoA ligase (hexanoate transport via vectoral Co-A coupling) (EC 6.2.1.2, 6.2.1.3), encoded by MYb71_1_309 or MYb71_1_622 or MYb71_2_1248.
- ATP [cytosol] + CoA [cytosol] + H+ [extracellular space] + octanoate [extracellular space] → PPi [cytosol] + 2 H+ [cytosol] + AMP [cytosol] + Octanoyl-CoA [cytosol]. fatty-acid-CoA ligase (octanoate transport via vectoral Co-A coupling) (EC 6.2.1.2, 6.2.1.3), encoded by MYb71_1_309 or MYb71_1_622 or MYb71_2_1248.
- ATP + CoA + octadecynoate → PPi + AMP + Octadecynoyl-CoA in the cytosol. fatty-acid--CoA ligase (octadecynoate) (EC 6.2.1.2, 6.2.1.3), encoded by MYb71_1_309 or MYb71_1_622 or MYb71_2_1248.
- H2O + Octadecanoyl-ACP → H+ + ACP + ocdca in the cytosol. fatty-acyl-ACP hydrolase (EC 3.1.2.14), no gene assigned.
- ATP + CoA + ocdca → PPi + H+ + AMP + strcoa in the cytosol. acyl-coenzyme A ligase (EC 6.2.1.2, 6.2.1.3), encoded by MYb71_1_309 or MYb71_1_622 or MYb71_2_1248.
- ATP + CoA + Fatty acid (Iso-C16:1) ⇌ PPi + H+ + AMP + Iso-C16:1 CoA in the cytosol. fatty-acid--CoA ligase (Iso-C16:1) (EC 6.2.1.2, 6.2.1.3), encoded by MYb71_1_309 or MYb71_1_622 or MYb71_2_1248.
- ATP + CoA + Fatty acid (Anteiso-C17:1) ⇌ PPi + H+ + AMP + Anteiso-C17:1 CoA in the cytosol. fatty-acid--CoA ligase (anteiso-C17:1) (EC 6.2.1.2, 6.2.1.3), encoded by MYb71_1_309 or MYb71_1_622 or MYb71_2_1248.
- ATP + CoA + Fatty acid (Iso-C17:1) ⇌ PPi + H+ + AMP + Iso-C17:1 CoA in the cytosol. fatty-acid--CoA ligase (Iso-C17:1) (EC 6.2.1.2, 6.2.1.3), encoded by MYb71_1_309 or MYb71_1_622 or MYb71_2_1248.
- ATP + CoA + fa1 → PPi + AMP + Iso-C14:0 CoA in the cytosol. fatty-acid--CoA ligase (Iso-C14:0) (EC 6.2.1.2, 6.2.1.3), encoded by MYb71_1_309 or MYb71_1_622 or MYb71_2_1248.
- ATP + CoA + fa4 → PPi + AMP + Anteiso-C15:0 CoA in the cytosol. fatty-acid--CoA ligase (anteiso-C15:0) (EC 6.2.1.2, 6.2.1.3), encoded by MYb71_1_309 or MYb71_1_622 or MYb71_2_1248.
- ATP + CoA + fa3 → PPi + AMP + Iso-C15:0 CoA in the cytosol. fatty-acid--CoA ligase (Iso-C15:0) (EC 6.2.1.2, 6.2.1.3), encoded by MYb71_1_309 or MYb71_1_622 or MYb71_2_1248.
- ATP + CoA + fa6 → PPi + AMP + Iso-C16:0 CoA in the cytosol. fatty-acid--CoA ligase (Iso-C16:0) (EC 6.2.1.2, 6.2.1.3), encoded by MYb71_1_309 or MYb71_1_622 or MYb71_2_1248.
- ATP + CoA + fa11 → PPi + AMP + Iso-C17:0 CoA in the cytosol. fatty-acid--CoA ligase (Iso-C17:0) (EC 6.2.1.2, 6.2.1.3), encoded by MYb71_1_309 or MYb71_1_622 or MYb71_2_1248.
- ATP + CoA + Oleate → PPi + H+ + AMP + cis-octadec-9-enoyl-coa in the cytosol. acyl coa transferase (c18:1(c9)) (EC 6.2.1.2, 6.2.1.3), encoded by MYb71_1_309 or MYb71_1_622 or MYb71_2_1248.
- 12 H+ + 8 NADPH + 4 Malonyl-acyl-carrierprotein- + Iso-C6:0 ACP → 4 H2O + 4 CO2 + 8 NADP + 4 ACP + Iso-C14:0 ACP in the cytosol. b-ketoacyl synthetase (Iso-C14:0) (EC 2.3.1.179, 2.3.1.41), encoded by MYb71_1_1068 or MYb71_1_2722 or MYb71_1_509 or MYb71_2_63.
- 12 H+ + 8 NADPH + 4 Malonyl-acyl-carrierprotein- + Iso-C7:0 ACP → 4 H2O + 4 CO2 + 8 NADP + 4 ACP + iso-C15:0 ACP in the cytosol. b-ketoacyl synthetase (Iso-C15:0) (EC 2.3.1.179, 2.3.1.41), encoded by MYb71_1_1068 or MYb71_1_2722 or MYb71_1_509 or MYb71_2_63.
- 15 H+ + 10 NADPH + 5 Malonyl-acyl-carrierprotein- + Fatty Acid (n-C5:0 ACP) → 5 H2O + 5 CO2 + 10 NADP + 5 ACP + pentadecanoyl-ACP (n-C15:0ACP) in the cytosol. b-ketoacyl synthetase (C15:0) (EC 2.3.1.179, 2.3.1.41), encoded by MYb71_1_1068 or MYb71_1_2722 or MYb71_1_509 or MYb71_2_63.
- 15 H+ + 10 NADPH + 5 Malonyl-acyl-carrierprotein- + Iso-C6:0 ACP → 5 H2O + 5 CO2 + 10 NADP + 5 ACP + Iso-C16:0 ACP in the cytosol. b-ketoacyl synthetase (Iso-C16:0) (EC 2.3.1.179, 2.3.1.41), encoded by MYb71_1_1068 or MYb71_1_2722 or MYb71_1_509 or MYb71_2_63.
- 18 H+ + 12 NADPH + 6 Malonyl-acyl-carrierprotein- + Fatty Acid (n-C5:0 ACP) → 6 H2O + 6 CO2 + 12 NADP + 6 ACP + heptadecanoyl-ACP (n-C17:0ACP) in the cytosol. b-ketoacyl synthetase (C17:0) (EC 2.3.1.179, 2.3.1.41), encoded by MYb71_1_1068 or MYb71_1_2722 or MYb71_1_509 or MYb71_2_63.